gapfilled_cpd00087_c0 (C-CoMP-STC/GEM-mit1002): Glycerolipid metabolism
Organism: an organism or community that the file does not name
5 reactions and 8 genes.
The model file names no subsystems; reactions are grouped by the subsystem or pathway that their identifiers have in BiGG, VMH, KEGG or MetaCyc, so a group may be only a fragment of its pathway.

1. ATP:glycerol 3-phosphotransferase, EC 2.7.1.30
   ATP + Glycerol → ADP + H+ + Glycerol-3-phosphate  (cytosol)
   Genes: 191

2. Glycerol:NAD+ oxidoreductase, EC 1.1.1.-, 1.1.1.1, 1.1.1.21
   NAD + Glycerol ⇌ NADH + H+ + D-Glyceraldehyde  (cytosol)
   Genes: 616 or 1394 or 3149 or 358 or 1446

3. D-Glyceraldehyde:NAD+ oxidoreductase, EC 1.2.1.3
   H2O + NAD + D-Glyceraldehyde → NADH + 2 H+ + Glycerate  (cytosol)
   Genes: 517 or 3212

4. propane-1,3-diol:NAD+ 1-oxidoreductase, EC 1.1.1.202
   NAD + 1,3-Propanediol ⇌ NADH + H+ + 3-Hydroxypropanal  (cytosol)

5. glycerol:NAD+ 2-oxidoreductase, EC 1.1.1.6
   NAD + Glycerol ⇌ NADH + H+ + Glycerone  (cytosol)

Genes: 191, 616, 1394, 3149, 358, 1446, 517, 3212